One subsystem of AGORA2 Escherichia coli KTE48, a genome-scale metabolic model of Escherichia coli KTE48, version 2.01: 23 reactions and 22 genes.

1. Carbamoyl-Phosphate Synthase (Glutamine-Hydrolysing), EC 6.3.5.5
   2 ATP + L-glutamine + H2O + Bicarbonate -> 2 ADP + Carbamoyl phosphate + L-glutamate + 2 H+ + phosphate  (cytosol)
   Genes: 1182655.3.885_4.peg or 1182655.3.886_1.peg

2. aspartate carbamoyltransferase, EC 2.1.3.2
   L-aspartate + Carbamoyl phosphate -> N-Carbamoyl-L-aspartate + H+ + phosphate  (cytosol)
   Genes: 1182655.3.699_5.peg

3. Dihydroorotase, EC 3.5.2.3
   (S)-dihydroorotate + H2O <-> N-Carbamoyl-L-aspartate + H+  (cytosol)
   Genes: 1182655.3.2041_6.peg

4. CTP Synthase (Glutamine), EC 6.3.4.2
   ATP + L-glutamine + H2O + UTP -> ADP + CTP + L-glutamate + 2 H+ + phosphate  (cytosol)
   Genes: 1182655.3.3793_19.peg

5. dihydoorotic acid dehydrogenase (quinone8), EC 1.3.5.2
   (S)-dihydroorotate + Ubiquinone-8 -> Orotate + Ubiquinol-8  (cytosol)
   Genes: 1182655.3.1866_12.peg

6. Orotidine-5-phosphate pyrophosphate phosphoribosyltransferase, EC 2.4.2.10
   Orotate + 5-Phospho-alpha-D-ribose 1-diphosphate -> Orotidine 5-phosphate + Diphosphate  (cytosol)
   Genes: 1182655.3.4741_13.peg

7. Orotidine-5-Phosphate Decarboxylase, EC 4.1.1.23
   H+ + Orotidine 5-phosphate -> CO2 + UMP  (cytosol)
   Genes: 1182655.3.2248_14.peg

8. dihydroorotic acid (menaquinone-8), EC 1.3.5.2
   (S)-dihydroorotate + Menaquinone 8 -> Menaquinol 8 + Orotate  (cytosol)
   Genes: 1182655.3.1866_12.peg

9. Uridine Kinase (ATP:Uridine), EC 2.7.1.213, 2.7.1.48
   ATP + Uridine -> ADP + H+ + UMP  (cytosol)
   Genes: A1S5_RS08450 or WP_001295424.1 or (A1S5_RS05095 or WP_000808376.1)

10. cytidine kinase (dCTP:Cytidine), EC 2.7.1.48
   Cytidine + dCTP -> CMP + dCDP + H+  (cytosol)
   Genes: A1S5_RS08450 or (A1S5_RS05095 or WP_000808376.1)

11. cytidine kinase (dUTP:Cytidine), EC 2.7.1.48
   Cytidine + dUTP -> CMP + dUDP + H+  (cytosol)
   Genes: A1S5_RS08450 or (A1S5_RS05095 or WP_000808376.1)

12. cytidine kinase (dATP:Cytidine), EC 2.7.1.48
   Cytidine + dATP -> CMP + dADP + H+  (cytosol)
   Genes: A1S5_RS08450 or (A1S5_RS05095 or WP_000808376.1)

13. cytidine kinase (dGTP:Cytidine), EC 2.7.1.48
   Cytidine + dGTP -> CMP + dGDP + H+  (cytosol)
   Genes: A1S5_RS08450 or (A1S5_RS05095 or WP_000808376.1)

14. cytidine kinase (dTTP:Cytidine), EC 2.7.1.48
   Cytidine + dTTP -> CMP + dTDP + H+  (cytosol)
   Genes: A1S5_RS08450 or (WP_000808376.1 or A1S5_RS05095)

15. uridine kinase (GTP:Uridine), EC 2.7.1.48
   GTP + Uridine -> GDP + H+ + UMP  (cytosol)
   Genes: A1S5_RS08450 or WP_001295424.1 or (A1S5_RS05095 or WP_000808376.1)

16. uridine kinase (ITP:Uridine), EC 2.7.1.48
   ITP(3-) + Uridine -> H+ + IDP(3-) + UMP  (cytosol)
   Genes: A1S5_RS08450 or WP_001295424.1 or (A1S5_RS05095 or WP_000808376.1)

17. uridine kinase (UTP:Uridine), EC 2.7.1.48
   Uridine + UTP -> H+ + UDP + UMP  (cytosol)
   Genes: A1S5_RS08450 or (WP_000808376.1 or A1S5_RS05095)

18. uridine kinase (dCTP:Uridine), EC 2.7.1.48
   dCTP + Uridine -> dCDP + H+ + UMP  (cytosol)
   Genes: A1S5_RS08450 or (A1S5_RS05095 or WP_000808376.1)

19. uridine kinase (dUTP:Uridine), EC 2.7.1.48
   dUTP + Uridine -> dUDP + H+ + UMP  (cytosol)
   Genes: A1S5_RS08450 or (A1S5_RS05095 or WP_000808376.1)

20. uridine kinase (dATP:Uridine), EC 2.7.1.48
   dATP + Uridine -> dADP + H+ + UMP  (cytosol)
   Genes: A1S5_RS08450 or (WP_000808376.1 or A1S5_RS05095)

21. uridine kinase (dGTP:Uridine), EC 2.7.1.48
   dGTP + Uridine -> dGDP + H+ + UMP  (cytosol)
   Genes: A1S5_RS08450 or (A1S5_RS05095 or WP_000808376.1)

22. uridine kinase (dTTP:Uridine), EC 2.7.1.48
   dTTP + Uridine -> dTDP + H+ + UMP  (cytosol)
   Genes: A1S5_RS08450 or (WP_000808376.1 or A1S5_RS05095)

23. yUMP synthetase, EC 4.2.1.70
   alpha-D-Ribose 5-phosphate + uracil <-> H2O + Pseudouridine 5-phosphate  (cytosol)
   Genes: (A1S5_RS03060 and A1S5_RS07290) or (A1S5_RS12660 and (A1S5_RS06030 or WP_000079112.1) and A1S5_RS13195 and (WP_000846343.1 or A1S5_RS13440) and A1S5_RS18885 and A1S5_RS07885)

Genes: 1182655.3.699_5.peg, 1182655.3.885_4.peg, 1182655.3.886_1.peg, 1182655.3.3793_19.peg, 1182655.3.1866_12.peg, 1182655.3.2041_6.peg, 1182655.3.2248_14.peg, 1182655.3.4741_13.peg, A1S5_RS08450, WP_001295424.1, A1S5_RS05095, WP_000808376.1, A1S5_RS03060, A1S5_RS07290, A1S5_RS12660, A1S5_RS06030, WP_000079112.1, A1S5_RS13195, WP_000846343.1, A1S5_RS13440, A1S5_RS18885, A1S5_RS07885

Subsystem: Pyrimidine synthesis